kegg_model (ArnaudBelcour/kegg2bipartitegraph): Thiamine biosynthesis, plants, AIR (+ NAD+) => TMP/thiamine/TPP
Organism: an organism or community that the file does not name
7 reactions and 16 genes.

1. 5-amino-1-(5-phospho-D-ribosyl)imidazole formate-lyase (decarboxylating, 4-amino-2-methyl-5-phosphomethylpyrimidine-forming) (R03472)
   Aminoimidazole ribotide + S-Adenosyl-L-methionine -> 4-Amino-2-methyl-5-(phosphooxymethyl)pyrimidine + 5'-Deoxyadenosine + L-Methionine + Formate + CO  (cytosol)
   Genes: K03147

2. ATP:4-amino-2-methyl-5-phosphomethylpyrimidine phosphotransferase (R04509)
   ATP + 4-Amino-2-methyl-5-(phosphooxymethyl)pyrimidine -> ADP + 4-Amino-5-hydroxymethyl-2-methylpyrimidine diphosphate  (cytosol)
   Genes: K00877 or K00941 or K14153 or K21219

3. 2-methyl-4-amino-5-hydroxymethylpyrimidine-diphosphate:2-(2-carboxy-4-methylthiazol-5-yl)ethyl phosphate 2-methyl-4-aminopyrimidine-5-methenyltransferase (R10712)
   4-Amino-5-hydroxymethyl-2-methylpyrimidine diphosphate + 2-(2-Carboxy-4-methylthiazol-5-yl)ethyl phosphate -> Thiamin monophosphate + Diphosphate + CO2  (cytosol)
   Genes: K00788 or K14153 or K14154 or K21219 or K21220

4. thiamin monophosphate phosphohydrolase (R02135)
   Thiamin monophosphate + H2O -> Thiamine + Orthophosphate  (cytosol)
   Genes: K01077 or K01078 or K06949 or K14394 or K22911 or K23458

5. ATP:thiamine diphosphotransferase (R00619)
   ATP + Thiamine -> AMP + Thiamin diphosphate  (cytosol)
   Genes: K00949

6. NAD+:glycine ADP-D-ribosyltransferase (dehydroalanine-producing) (R10685)
   NAD+ + Glycine + [Protein]-L-cysteine -> ADP-5-ethyl-4-methylthiazole-2-carboxylate + Nicotinamide + [Protein]-dehydroalanine + 3 H2O  (cytosol)
   Genes: K03146

7. R10711
   ADP-5-ethyl-4-methylthiazole-2-carboxylate + H2O -> 2-(2-Carboxy-4-methylthiazol-5-yl)ethyl phosphate + AMP  (cytosol)